S86_minglc_871_04-11-2021 (andreas-wagner-uzh/community-assembly-2022): Pentose phosphate pathway
Organism: an organism or community that the file does not name
6 reactions.
The model file names no subsystems; reactions are grouped by the subsystem or pathway that their identifiers have in BiGG, VMH, KEGG or MetaCyc, so a group may be only a fragment of its pathway.

1. D-glucose:NADP+ 1-oxidoreductase (R07147)
   NADP + D-Glucose <-> NADPH + H+ + Gluconolactone  (cytosol)

2. beta-D-Glucose-6-phosphate:NADP+ 1-oxoreductase (R02736)
   NADP + beta-D-Glucose 6-phosphate -> NADPH + H+ + 6pgl  (cytosol)

3. Sedoheptulose-7-phosphate:D-glyceraldehyde-3-phosphate (R01827)
   Glyceraldehyde3-phosphate + s7p <-> D-Erythrose4-phosphate + 6-O-phosphonato-beta-D-fructofuranose  (cytosol)

4. D-Fructose 6-phosphate:D-glyceraldehyde-3-phosphate glycolaldehyde transferase (R01830)
   Glyceraldehyde3-phosphate + 6-O-phosphonato-beta-D-fructofuranose <-> D-Xylulose5-phosphate + D-Erythrose4-phosphate  (cytosol)

5. beta-D-Glucose:oxygen 1-oxidoreductase (R01522)
   O2 + beta-D-Glucose -> H2O2 + Gluconolactone  (cytosol)

6. 2-dehydro-3-deoxy-D-gluconate D-glyceraldehyde-lyase (pyruvate-forming) (R08570)
   2ddglcn <-> Pyruvate + glyald  (cytosol)